One subsystem of Path2Models BMID000000140274, a genome-scale metabolic model of Dehalococcoides sp. (strain VS): 49 reactions and 49 genes.
The model assigns no subsystems; reactions are grouped by the KEGG pathway of their KEGG reaction, so a group may be only a fragment of its pathway. Arrows are two-way because the pipeline did not curate directions.

1. ATP:UMP phosphotransferase, EC 2.7.4.14, 2.7.4.22, 2.7.4.25, 2.7.4.4
   UDP + ADP <=> ATP + UMP(2-)  (intracellular)
   Genes: DhcVS_319 or MetaCyc_GJ8J_303_MONOMER

2. UMP:diphosphate phospho-alpha-D-ribosyltransferase, EC 2.4.2.9
   uracil + 5-phosphoribosyl diphosphate <=> diphosphate(3-) + UMP(2-)  (intracellular)
   Genes: DhcVS_981

3. Orotidine-5'-phosphate:diphosphate phospho-alpha-D-ribosyl-transferase, EC 2.4.2.10
   orotate + 5-phosphoribosyl diphosphate <=> diphosphate(3-) + orotidine 5'-phosphate(3-)  (intracellular)
   Genes: DhcVS_976 or MetaCyc_GJ8J_950_MONOMER

4. orotidine-5'-phosphate carboxy-lyase (UMP-forming), EC 4.1.1.23
   H(+) + orotidine 5'-phosphate(3-) <=> CO(2) + UMP(2-)  (intracellular)
   Genes: DhcVS_12 or MetaCyc_GJ8J_12_MONOMER

5. Uridine 5'-monophosphate phosphohydrolase, EC 3.1.3.1, 3.1.3.2, 3.1.3.25, 3.1.3.31, 3.1.3.5, 3.1.4.16
   H2O + UMP(2-) <=> uridine + phosphate  (intracellular)
   Genes: DhcVS_703

6. GTP:uridine 5'-phosphotransferase, EC 2.7.1.48
   H(+) + uridine + GTP <=> H(+) + GDP(2-) + UMP(2-)  (intracellular)

7. GTP:cytidine 5'-phosphotransferase, EC 2.7.1.-, 2.7.1.48
   H(+) + cytidine + GTP <=> H(+) + GDP(2-) + CMP  (intracellular)

8. Uridine triphosphate pyrophosphohydrolase, EC 3.1.3.31, 3.1.4.1, 3.6.1.19, 3.6.1.23, 3.6.1.8, 3.6.1.9
   H(+) + diphosphate(3-) + UMP(2-) <=> UTP (3-) + H2O  (intracellular)
   Genes: DhcVS_1008

9. UTP:RNA uridylyltransferase, EC 2.7.7.48, 2.7.7.52, 2.7.7.6
   diphosphate(3-) + A 3'-phosphopolynucleotide <=> UTP (3-) + A 3'-phosphopolynucleotide  (intracellular)
   Genes: DhcVS_444 or DhcVS_543 or DhcVS_544

10. polyribonucleotide:phosphate uridylyltransferase, EC 2.7.7.8
   UDP + A 3'-phosphopolynucleotide <=> A 3'-phosphopolynucleotide + phosphate  (intracellular)
   Genes: DhcVS_843

11. CTP:RNA cytidylyltransferase (DNA-directed), EC 2.7.7.48, 2.7.7.6
   A 3'-phosphopolynucleotide + CTP(3-) <=> diphosphate(3-) + A 3'-phosphopolynucleotide  (intracellular)
   Genes: DhcVS_444 or DhcVS_543 or DhcVS_544

12. polyribonucleotide:phosphate cytidylyltransferase, EC 2.7.7.8
   CDP + A 3'-phosphopolynucleotide <=> A 3'-phosphopolynucleotide + phosphate  (intracellular)
   Genes: DhcVS_843

13. Deoxycytidine triphosphate:DNA deoxynucleotidyltransferase (DNA-directed), EC 2.7.7.7
   diphosphate(3-) + DNA <=> dCTP(3-) + DNA  (intracellular)
   Genes: DhcVS_1009 or DhcVS_1172 or DhcVS_1242 or DhcVS_47 or DhcVS_476 or DhcVS_524

14. ATP:dCDP phosphotransferase, EC 2.7.4.6
   H(+) + ATP + dCDP <=> dCTP(3-) + ADP  (intracellular)
   Genes: DhcVS_336 or MetaCyc_GJ8J_320_MONOMER or MetaCyc_GJ8J_342_MONOMER

15. dCTP aminohydrolase, EC 3.5.4.13, 3.5.4.14
   H(+) + H2O + dCTP(3-) <=> NH4(+) + dUTP(3-)  (intracellular)
   Genes: MetaCyc_GJ8J_341_MONOMER

16. dUTP nucleotidohydrolase, EC 3.6.1.19, 3.6.1.23
   H2O + dUTP(3-) <=> H(+) + diphosphate(3-) + dUMP  (intracellular)
   Genes: DhcVS_358 or DhcVS_1008 or MetaCyc_GJ8J_341_MONOMER

17. 5,10-methylenetetrahydrofolate,NADPH:dUMP C-methyltransferase, EC 2.1.1.148
   H(+) + (6R)-5,10-methylenetetrahydrofolate + dUMP + NADPH <=> dTMP + NADP(+) + (6S)-5,6,7,8-tetrahydrofolate  (intracellular)
   Genes: DhcVS_1265 or MetaCyc_GJ8J_1233_MONOMER

18. 5,10-Methylenetetrahydrofolate:dUMP C-methyltransferase, EC 2.1.1.45
   (6R)-5,10-methylenetetrahydrofolate + dUMP <=> dTMP + dihydrofolate(2-)  (intracellular)
   Genes: DhcVS_723 or MetaCyc_GJ8J_698_MONOMER

19. ATP:dTMP phosphotransferase, EC 2.7.4.12, 2.7.4.9
   dTDP + ADP <=> dTMP + ATP  (intracellular)
   Genes: DhcVS_684 or MetaCyc_GJ8J_659_MONOMER

20. Thymidylate 5'-phosphohydrolase, EC 3.1.3.35, 3.1.3.5
   H2O + dTMP <=> thymidine + phosphate  (intracellular)
   Genes: DhcVS_703

21. ATP:thymidine 5'-phosphotransferase, EC 2.7.1.21
   H(+) + dTMP + ADP <=> ATP + thymidine  (intracellular)

22. thymidine:phosphate deoxy-alpha-D-ribosyltransferase, EC 2.4.2.2, 2.4.2.4
   thymidine + phosphate <=> thymine + 2-deoxy-alpha-D-ribose 1-phosphate(2-)  (intracellular)

23. NADPH:oxidized-thioredoxin oxidoreductase, EC 1.6.4.5, 1.8.1.9
   H(+) + thioredoxin disulfide + NADPH <=> thioredoxin + NADP(+)  (intracellular)
   Genes: DhcVS_483 or MetaCyc_GJ8J_465_MONOMER

24. 2'-Deoxyuridine 5'-diphosphate:oxidized-thioredoxin 2'-oxidoreductase, EC 1.17.4.1
   thioredoxin + UDP <=> thioredoxin disulfide + H2O + dUDP  (intracellular)
   Genes: DhcVS_286 or DhcVS_564 or DhcVS_74 or MetaCyc_GJ8J_271_MONOMER

25. ATP:dUDP phosphotransferase, EC 2.7.4.6
   H(+) + ATP + dUDP <=> dUTP(3-) + ADP  (intracellular)
   Genes: DhcVS_336 or MetaCyc_GJ8J_320_MONOMER or MetaCyc_GJ8J_342_MONOMER

26. ATP:dUMP phosphotransferase, EC 2.7.4.14, 2.7.4.22, 2.7.4.25, 2.7.4.4, 2.7.4.9, 2.7.4.-
   dUDP + ADP <=> dUMP + ATP  (intracellular)
   Genes: DhcVS_684

27. dCMP aminohydrolase, EC 3.5.4.12, 3.5.4.14
   H(+) + H2O + dCMP(2-) <=> NH4(+) + dUMP  (intracellular)
   Genes: DhcVS_356

28. UTP:ammonia ligase (ADP-forming), EC 6.3.4.2
   2 H(+) + CTP(3-) + ADP + phosphate <=> UTP (3-) + NH4(+) + ATP  (intracellular)
   Genes: DhcVS_1191

29. Cytosine aminohydrolase, EC 3.5.4.1
   H(+) + H2O + cytosine <=> NH4(+) + uracil  (intracellular)

30. Cytidine aminohydrolase, EC 3.5.4.5
   H(+) + H2O + cytidine <=> NH4(+) + uridine  (intracellular)

31. Uridine:phosphate alpha-D-ribosyltransferase, EC 2.4.2.2, 2.4.2.3
   uridine + phosphate <=> uracil + alpha-D-ribose 1-phosphate(2-)  (intracellular)

32. uracil hydro-lyase (adding D-ribose 5-phosphate;pseudouridine-5'-phosphate-forming), EC 3.2.-.-, 4.2.1.70
   H2O + pseudouridine 5'-phosphate(2-) <=> uracil + D-ribose 5-phosphate  (intracellular)
   Genes: MetaCyc_GJ8J_428_MONOMER

33. ATP:uridine 5'-phosphotransferase, EC 2.7.1.48
   H(+) + ADP + UMP(2-) <=> uridine + ATP  (intracellular)

34. ATP:UDP phosphotransferase, EC 2.7.4.6
   H(+) + UDP + ATP <=> UTP (3-) + ADP  (intracellular)
   Genes: DhcVS_336 or MetaCyc_GJ8J_320_MONOMER or MetaCyc_GJ8J_342_MONOMER

35. UTP:L-glutamine amido-ligase (ADP-forming), EC 6.3.4.2
   2 H(+) + CTP(3-) + ADP + L-glutamate + phosphate <=> UTP (3-) + H2O + ATP + L-glutamine zwitterion  (intracellular)
   Genes: DhcVS_1191 or MetaCyc_GJ8J_1161_MONOMER

36. hydrogen-carbonate:L-glutamine amido-ligase (ADP-forming, carbamate-phosphorylating), EC 6.3.5.5
   H2O + 2 ATP + L-glutamine zwitterion + bicarbonate <=> 2 H(+) + carbamoyl phosphate(2-) + 2 ADP + L-glutamate + phosphate  (intracellular)
   Genes: DhcVS_984 or DhcVS_985 or MetaCyc_GJ8J_957_MONOMER or MetaCyc_GJ8J_958_MONOMER

37. carbamoyl-phosphate:L-aspartate carbamoyltransferase, EC 2.1.3.2
   H(+) + N-carbamoyl-L-aspartate(2-) + phosphate <=> carbamoyl phosphate(2-) + L-aspartate(1-)  (intracellular)
   Genes: DhcVS_982 or MetaCyc_GJ8J_955_MONOMER

38. 2'-Deoxycytidine diphosphate:oxidized-thioredoxin 2'-oxidoreductase, EC 1.17.4.1
   thioredoxin + CDP <=> thioredoxin disulfide + H2O + dCDP  (intracellular)
   Genes: DhcVS_286 or DhcVS_564 or DhcVS_74 or MetaCyc_GJ8J_271_MONOMER

39. deoxythymidine triphosphate:DNA deoxynucleotidyltransferase (DNA-directed), EC 2.7.7.7
   diphosphate(3-) + DNA <=> dTTP(3-) + DNA  (intracellular)
   Genes: DhcVS_1009 or DhcVS_1172 or DhcVS_1242 or DhcVS_47 or DhcVS_476 or DhcVS_524

40. ATP:dTDP phosphotransferase, EC 2.7.4.6
   H(+) + dTDP + ATP <=> dTTP(3-) + ADP  (intracellular)
   Genes: DhcVS_336 or MetaCyc_GJ8J_320_MONOMER or MetaCyc_GJ8J_342_MONOMER

41. ATP:CDP phosphotransferase, EC 2.7.4.3, 2.7.4.6
   H(+) + CDP + ATP <=> CTP(3-) + ADP  (intracellular)
   Genes: DhcVS_336 or MetaCyc_GJ8J_320_MONOMER or MetaCyc_GJ8J_342_MONOMER

42. Cytidine-5'-monophosphate phosphohydrolase, EC 3.1.3.1, 3.1.3.2, 3.1.3.5
   H2O + CMP <=> cytidine + phosphate  (intracellular)
   Genes: DhcVS_703

43. ATP:cytidine 5'-phosphotransferase, EC 2.7.1.-, 2.7.1.48, 2.7.1.76
   H(+) + CMP + ADP <=> ATP + cytidine  (intracellular)

44. 2'-Deoxycytidine 5'-monophosphate phosphohydrolase, EC 3.1.3.-, 3.1.3.5
   H2O + dCMP(2-) <=> 2'-deoxycytidine + phosphate  (intracellular)
   Genes: DhcVS_703

45. (S)-dihydroorotate:NAD+ oxidoreductase, EC 1.3.1.14, 1.3.3.2, 1.3.99.11
   H(+) + NADH(2-) + orotate <=> (S)-dihydroorotate + NAD(+)  (intracellular)
   Genes: MetaCyc_GJ8J_1124_MONOMER

46. (S)-dihydroorotate amidohydrolase, EC 3.5.2.3
   H2O + (S)-dihydroorotate <=> H(+) + N-carbamoyl-L-aspartate(2-)  (intracellular)
   Genes: DhcVS_983 or MetaCyc_GJ8J_956_MONOMER

47. (S)-dihydroorotate:fumarate oxidoreductase, EC 1.3.98.1
   orotate + succinate(2-) <=> (S)-dihydroorotate + fumarate(2-)  (intracellular)
   Genes: MetaCyc_GJ8J_1124_MONOMER

48. ATP:pseudouridine 5'-phosphotransferase, EC 2.7.1.83
   H(+) + pseudouridine 5'-phosphate(2-) + ADP <=> ATP + pseudouridine  (intracellular)

49. ATP:CMP phosphotransferase, EC 2.7.4.14, 2.7.4.25, 2.7.4.3
   CDP + ADP <=> ATP + CMP  (intracellular)

Subsystem: Pyrimidine metabolism